PWY-8440 in an organism or community that the file does not name
Subsystem of Mada85 (Talon-Jost/SynCom), a genome-scale metabolic model of an organism or community that the file does not name. It holds 15 reactions and 3 genes.

reaction | equation | compartment | EC | gene rule | PMID
rxn01138_c0: Adenosine:phosphate alpha-D-ribosyltransferase | Phosphate + Adenosine <=> Adenine + Ribose 1-phosphate | cytosol | 2.4.2.1 | gnl_DSMZ_unitig_0_quiver_consensus_2405958_2406749 | -
rxn01859_c0: Deoxyadenosine:orthophosphate ribosyltransferase | Phosphate + Deoxyadenosine <=> Adenine + deoxyribose-1-phosphate | cytosol | 2.4.2.1 | gnl_DSMZ_unitig_0_quiver_consensus_2405958_2406749 | -
rxn01446_c0: Deoxyguanosine:orthophosphate ribosyltransferase | Phosphate + Deoxyguanosine <=> Guanine + deoxyribose-1-phosphate | cytosol | 2.4.2.2, 2.4.2.4 | gnl_DSMZ_unitig_0_quiver_consensus_2405958_2406749 or gnl_DSMZ_unitig_0_quiver_consensus_2413443_2412280 | -
rxn01548_c0: guanosine:phosphate alpha-D-ribosyltransferase | Phosphate + Guanosine <=> Ribose 1-phosphate + Guanine | cytosol | 2.4.2.1 | gnl_DSMZ_unitig_0_quiver_consensus_2405958_2406749 | -
rxn01358_c0: inosine:phosphate alpha-D-ribosyltransferase | Phosphate + Inosine <=> Ribose 1-phosphate + HYXN | cytosol | 2.4.2.1 | gnl_DSMZ_unitig_0_quiver_consensus_2405958_2406749 | -
rxn01985_c0: Deoxyinosine:orthophosphate ribosyltransferase | Phosphate + Deoxyinosine <=> HYXN + deoxyribose-1-phosphate | cytosol | 2.4.2.2, 2.4.2.4 | gnl_DSMZ_unitig_0_quiver_consensus_2405958_2406749 or gnl_DSMZ_unitig_0_quiver_consensus_2413443_2412280 | -
rxn01799_c0: deoxyuridine:orthophosphate 2-deoxy-D-ribosyltransferase | Phosphate + Deoxyuridine <=> Uracil + deoxyribose-1-phosphate | cytosol | 2.4.2.2, 2.4.2.4 | gnl_DSMZ_unitig_0_quiver_consensus_2405958_2406749 or gnl_DSMZ_unitig_0_quiver_consensus_2413443_2412280 | -
rxn01684_c0: purine-nucleoside:phosphate ribosyltransferase | Phosphate + Nebularine <=> Ribose 1-phosphate + Purine | cytosol | 2.4.2.1 | gnl_DSMZ_unitig_0_quiver_consensus_2405958_2406749 | -
rxn01305_c0: 1,2-Ethanediol:NAD+ oxidoreductase | NAD + 1,2-Ethanediol <=> H+ + NADH + Glycolaldehyde | cytosol | 1.1.1.77 | gnl_DSMZ_unitig_0_quiver_consensus_2972140_2971001 | -
rxn01615_c0: Propane-1,2-diol:NAD+ oxidoreductase | NAD + 1,2-Propanediol <=> H+ + NADH + L-Lactaldehyde | cytosol | 1.1.1.77 | gnl_DSMZ_unitig_0_quiver_consensus_2972140_2971001 | -
rxn15317_c0: (S)-Propane-1,2-diol:NAD+ oxidoreductase | NAD + (2S)-propane-1,2-diol <=> H+ + NADH + L-Lactaldehyde | cytosol | 1.1.1.77 | gnl_DSMZ_unitig_0_quiver_consensus_2972140_2971001 | -
rxn01646_c0: N-Ribosylnicotinamide:orthophosphate ribosyltransferase | Phosphate + N-Ribosylnicotinamide => H+ + Ribose 1-phosphate + Nicotinamide | cytosol | 2.4.2.1 | gnl_DSMZ_unitig_0_quiver_consensus_2405958_2406749 | -
rxn01647_c0: Nicotinate D-ribonucleoside:orthophosphate ribosyltransferase | Phosphate + Nicotinate D-ribonucleoside => H+ + Ribose 1-phosphate + Niacin | cytosol | 2.4.2.1 | gnl_DSMZ_unitig_0_quiver_consensus_2405958_2406749 | -
rxn01649_c0: Xanthosine:orthophosphate ribosyltransferase | Phosphate + Xanthosine => Ribose 1-phosphate + XAN | cytosol | 2.4.2.1 | gnl_DSMZ_unitig_0_quiver_consensus_2405958_2406749 | -
rxn02209_c0: (R)-Propane-1,2-diol:NAD+ oxidoreductase | NAD + (R)-1,2-Propanediol <=> H+ + NADH + D-Lactaldehyde | cytosol | 1.1.1.77 | gnl_DSMZ_unitig_0_quiver_consensus_2972140_2971001 | -